Histidine metabolism in Staphylococcus aureus A6224
Subsystem of AGORA2 Staphylococcus aureus A6224, a genome-scale metabolic model of Staphylococcus aureus A6224, version 2.01. It holds 17 reactions and 16 genes.

1. ATP phosphoribosyltransferase (ATPPRT), EC 2.4.2.17
   ATP + 5-Phospho-alpha-D-ribose 1-diphosphate => Diphosphate + 1-(5-Phosphoribosyl)-ATP  (cytosol)
   Genes: 553568.3.1472_2.peg
   MetaNetX MNXR68424

2. phosphoribosyl-ATP pyrophosphatase (PRATPP), EC 3.6.1.31
   H2O + 1-(5-Phosphoribosyl)-ATP => H+ + Diphosphate + 1-(5-Phosphoribosyl)-AMP  (cytosol)
   Genes: 553568.3.1480_5_4.peg
   MetaNetX MNXR4426

3. phosphoribosyl-AMP cyclohydrolase (PRAMPC), EC 3.5.4.19
   H2O + 1-(5-Phosphoribosyl)-AMP => 1-(5-Phosphoribosyl)-5-[(5-phosphoribosylamino)methylideneamino]imidazole-4-carboxamide  (cytosol)
   Genes: 553568.3.1480_5_4.peg
   MetaNetX MNXR4424

4. 1-(5-phosphoribosyl)-5-[(5-phosphoribosylamino)methylideneamino)imidazole-4-carboxamide isomerase (PRMICI), EC 5.3.1.16
   1-(5-Phosphoribosyl)-5-[(5-phosphoribosylamino)methylideneamino]imidazole-4-carboxamide <=> 5-[(5-phospho-1-deoxyribulos-1-ylamino)methylideneamino]-1-(5-phosphoribosyl)imidazole-4-carboxamide  (cytosol)
   Genes: 553568.3.1478_6.peg
   MetaNetX MNXR4439

5. Imidazole-glycerol-3-phosphate synthase (IG3PS), EC 2.4.2.-
   L-glutamine + 5-[(5-phospho-1-deoxyribulos-1-ylamino)methylideneamino]-1-(5-phosphoribosyl)imidazole-4-carboxamide => 5-Amino-1-(5-Phospho-D-ribosyl)imidazole-4-carboxamide + D-erythro-1-(Imidazol-4-yl)glycerol 3-phosphate + L-glutamate + H+  (cytosol)
   Genes: 553568.3.1477_7.peg
   MetaNetX MNXR31741

6. imidazoleglycerol-phosphate dehydratase (IGPDH), EC 4.2.1.19
   D-erythro-1-(Imidazol-4-yl)glycerol 3-phosphate => H2O + 3-(Imidazol-4-yl)-2-oxopropyl phosphate  (cytosol)
   Genes: 553568.3.1476_8.peg
   MetaNetX MNXR3090

7. Histidinol-phosphate aminotransferase (EC 2.6.1.9) (HSTPTr)
   2-Oxoglutarate + L-Histidinol phosphate <=> L-glutamate + 3-(Imidazol-4-yl)-2-oxopropyl phosphate  (cytosol)
   Genes: SAHG_RS12115 and SAHG_RS14390
   MetaNetX MNXR31722

8. histidinol-phosphatase (HISTP), EC 3.1.3.15
   H2O + L-Histidinol phosphate => L-Histidinol + phosphate  (cytosol)
   MetaNetX MNXR2969

9. histidinol dehydrogenase (HISTD), EC 1.1.1.23
   H2O + L-Histidinol + 2 NAD+ => 3 H+ + L-histidine + 2 NADH  (cytosol)
   Genes: 553568.3.1474_15.peg
   MetaNetX MNXR2968

10. Histidase (HISD), EC 4.3.1.3
   L-histidine => Ammonium + Urocanate  (cytosol)
   Genes: SAHG_RS11900
   MetaNetX MNXR83116

11. Urocanase (URCN), EC 4.2.1.49
   H2O + Urocanate => 4-Imidazolone-5-propanoate  (cytosol)
   Genes: SAHG_RS17740
   KEGG R02914; MetaNetX MNXR105150

12. Imidazolonepropionase (IZPN), EC 3.5.2.7
   4-Imidazolone-5-propanoate + H2O => N-Formimidoyl-L-glutamate + H+  (cytosol)
   Genes: SAHG_RS17735
   Rhea 23663; KEGG R02288; MetaNetX MNXR100896

13. formimidoylglutamase (FGLU), EC 3.5.3.8
   N-Formimidoyl-L-glutamate + H2O + H+ => Formamide + L-glutamate  (cytosol)
   Genes: SAHG_RS17755
   MetaNetX MNXR33152

14. L-histidinol:NAD+ oxidoreductase (HISTDOX)
   L-Histidinol + NAD+ <=> H+ + L-Histidinal + NADH  (cytosol)
   Genes: SAHG_RS12110
   MetaNetX MNXR58251

15. L-histidinal:NAD+ oxidoreductase (HISTLOX)
   H2O + L-Histidinal + NAD+ => 2 H+ + L-histidine + NADH  (cytosol)
   Genes: SAHG_RS12110
   MetaNetX MNXR59227

16. Imidazole Acetaldeyde Dehydrogenase (IMACTD), EC 1.2.1.3
   H2O + imidazole-4-acetaldehyde + NAD+ => 2 H+ + imidazol-4-ylacetate + NADH  (cytosol)
   Genes: SAHG_RS06110 or SAHG_RS16785
   Rhea 31062; KEGG R04065; MetaNetX MNXR95745

17. iad[c] amidohydrolase (INHINDH), EC 3.5.1.4
   H2O + Indole-3-acetamide => indole-3-acetate + Ammonium  (cytosol)
   Genes: SAHG_RS05705
   MetaNetX MNXR81679

Genes: 553568.3.1472_2.peg, SAHG_RS17755, SAHG_RS11900, 553568.3.1474_15.peg, SAHG_RS12110, SAHG_RS12115, SAHG_RS14390, 553568.3.1477_7.peg, 553568.3.1476_8.peg, SAHG_RS06110, SAHG_RS16785, SAHG_RS05705, SAHG_RS17735, 553568.3.1480_5_4.peg, 553568.3.1478_6.peg, SAHG_RS17740